Tyrosine metabolism in Macaca mulatta
Subsystem of Path2Models BMID000000140466, a genome-scale metabolic model of Macaca mulatta. It holds 52 reactions and 42 genes.
The model assigns no subsystems; reactions are grouped by the KEGG pathway of their KEGG reaction, so a group may be only a fragment of its pathway. Arrows are two-way because the pipeline did not curate directions.

1. L-Dopachrome delta7-delta2-isomerase (MNXR55207_i), EC 5.3.3.12
   L-Dopachrome <-> 5,6-dihydroxyindole-2-carboxylate  (intracellular)
   Genes: DCT

2. 5,6-Dihydroxyindole-2-carboxylate:oxygen oxidoreductase (MNXR18525_i), EC 1.14.18.-
   2 H2O + indole-5,6-quinone-2-carboxylate <-> 2 H(+) + 5,6-dihydroxyindole-2-carboxylate + dioxygen  (intracellular)
   Genes: TYRP1

3. 4-Hydroxyphenylpyruvate:oxygen oxidoreductase (hydroxylating,decarboxylating) (MNXR120_i), EC 1.13.11.27
   CO(2) + homogentisate <-> 3-(4-hydroxyphenyl)pyruvate + dioxygen  (intracellular)
   Genes: HPD

4. L-tyrosine:2-oxoglutarate aminotransferase (MNXR32524_i), EC 2.6.1.1, 2.6.1.5, 2.6.1.57, 2.6.1.9
   2-oxoglutarate + L-tyrosine zwitterion <-> 3-(4-hydroxyphenyl)pyruvate + L-glutamate  (intracellular)
   Genes: TAT or GOT2 or IL4I1

5. 3-(4-Hydroxyphenyl)pyruvate keto-enol-isomerase (MNXR15315_i), EC 5.3.2.1
   3-(4-hydroxyphenyl)pyruvate <-> 3-(4-hydroxyphenyl)pyruvate  (intracellular)
   Genes: MIF

6. L-Tyrosine:oxygen oxidoreductase (deaminating) (MNXR14134_i), EC 1.4.3.2
   H(+) + H2O + dioxygen + L-tyrosine zwitterion <-> H(+) + NH4(+) + 3-(4-hydroxyphenyl)pyruvate + hydrogen peroxide  (intracellular)
   Genes: IL4I1 or GOT2 or TAT

7. L-tyrosine:pyruvate aminotransferase (MNXR18726_i), EC 2.6.1.58
   pyruvate + L-tyrosine zwitterion <-> 3-(4-hydroxyphenyl)pyruvate + L-alanine zwitterion  (intracellular)
   Genes: GOT2 or TAT or IL4I1

8. L-Normetanephrine:oxygen oxidoreductase (deaminating) (copper-containing) (MNXR55694_i), EC 1.4.3.4
   H2O + dioxygen + L-Normetanephrine <-> NH4(+) + 3-methoxy-4-hydroxyphenylglycolaldehyde + hydrogen peroxide  (intracellular)
   Genes: MAOA or MAOB or MAOA

9. 3-Methoxy-4-hydroxyphenylglycolaldehyde:NAD+ oxidoreductase (MNXR177_i), EC 1.2.1.3, 1.2.1.5
   2 H(+) + NADH(2-) + vanillylmandelate <-> 3-methoxy-4-hydroxyphenylglycolaldehyde + H2O + NAD(+)  (intracellular)
   Genes: ALDH1A3 or ALDH3A1 or ALDH3B1 or ALDH3B2

10. 3-Methoxy-4-hydroxyphenylglycolaldehyde:NADP+ oxidoreductase (MNXR178_i), EC 1.2.1.5
   H(+) + H(+) + vanillylmandelate + NADPH <-> 3-methoxy-4-hydroxyphenylglycolaldehyde + H2O + NADP(+)  (intracellular)
   Genes: ALDH1A3 or ALDH3A1 or ALDH3B1 or ALDH3B2

11. L-Metanephrine:oxygen oxidoreductase (deaminating) (flavin-containing) (MNXR56292_i), EC 1.4.3.4
   H(+) + H2O + dioxygen + Metanephrine <-> H(+) + 3-methoxy-4-hydroxyphenylglycolaldehyde + hydrogen peroxide + methylammonium  (intracellular)
   Genes: MAOA or MAOB or MAOA

12. 4-[(1R)-1-Hydroxy-2-(methylamino)ethyl]-1,2-benzenediol:oxygen oxidoreductase(deaminating)(flavin-containing) (MNXR54917_i), EC 1.4.3.4
   H2O + R-adrenaline + dioxygen <-> 3,4-dihydroxymandelaldehyde + hydrogen peroxide + methylammonium  (intracellular)
   Genes: MAOA or MAOB or MAOA

13. 4-[(1R)-2-Amino-1-hydroxyethyl]-1,2-benzenediol:oxygen oxidoreductase(deaminating)(flavin-containing) (MNXR54918_i), EC 1.4.3.4
   H(+) + H2O + dioxygen + noradrenaline <-> H(+) + NH4(+) + 3,4-dihydroxymandelaldehyde + hydrogen peroxide  (intracellular)
   Genes: MAOA or MAOB or MAOA

14. 3,4-Dihydroxymandelaldehyde:NAD+ oxidoreductase (MNXR117_i), EC 1.2.1.3, 1.2.1.5
   H(+) + H(+) + NADH(2-) + 3,4-dihydroxymandelate <-> 3,4-dihydroxymandelaldehyde + H2O + NAD(+)  (intracellular)
   Genes: ALDH1A3 or ALDH3A1 or ALDH3B1 or ALDH3B2

15. 3,4-Dihydroxymandelaldehyde:NADP+ oxidoreductase (MNXR118_i), EC 1.2.1.5
   H(+) + H(+) + 3,4-dihydroxymandelate + NADPH <-> 3,4-dihydroxymandelaldehyde + H2O + NADP(+)  (intracellular)
   Genes: ALDH1A3 or ALDH3A1 or ALDH3B1 or ALDH3B2

16. 3,4-dihydroxyphenylethyleneglycol:NAD+ oxidoreductase (MNXR111_i), EC 1.1.1.1
   3,4-dihydroxyphenylethyleneglycol + NAD(+) <-> H(+) + NADH(2-) + 3,4-dihydroxymandelaldehyde  (intracellular)
   Genes: LOC697703 or ADH5 or ADH4 or ADH6 or ADH1A2 or ADH1B or ADH7 or ADH1C

17. Succinate-semialdehyde:NAD+ oxidoreductase (MNXR4909_i), EC 1.2.1.16, 1.2.1.24
   2 H(+) + NADH(2-) + succinate(2-) <-> 4-oxobutanoate + H2O + NAD(+)  (intracellular)
   Genes: ALDH5A1

18. 3,4-Dihydroxyphenylacetaldehyde:NAD+ oxidoreductase (MNXR115_i), EC 1.2.1.29, 1.2.1.3, 1.2.1.5
   2 H(+) + NADH(2-) + (3,4-dihydroxyphenyl)acetate <-> 3,4-dihydroxyphenylacetaldehyde + H2O + NAD(+)  (intracellular)
   Genes: ALDH1A3 or ALDH3A1 or ALDH3B1 or ALDH3B2

19. 3,4-Dihydroxyphenylacetaldehyde:NADP+ oxidoreductase (MNXR116_i), EC 1.2.1.5
   H(+) + H(+) + NADPH + (3,4-dihydroxyphenyl)acetate <-> 3,4-dihydroxyphenylacetaldehyde + H2O + NADP(+)  (intracellular)
   Genes: ALDH1A3 or ALDH3A1 or ALDH3B1 or ALDH3B2

20. 4-(2-Aminoethyl)-1,2-benzenediol:oxygen oxidoreductase(deaminating)(flavin-containing) (MNXR222_i), EC 1.4.3.21, 1.4.3.4, 1.4.3.6, 1.4.9.2
   H2O + dopamine + dioxygen <-> 3,4-dihydroxyphenylacetaldehyde + NH4(+) + hydrogen peroxide  (intracellular)
   Genes: MAOA or MAOB or MAOA or AOC2 or LOC708053 or AOC3

21. 3-Methoxytyramine:oxygen oxidoreductase (deaminating) (copper-containing) (MNXR179_i), EC 1.4.3.4
   H2O + 3-methoxytyramine + dioxygen <-> NH4(+) + hydrogen peroxide + (4-hydroxy-3-methoxyphenyl)acetaldehyde  (intracellular)
   Genes: MAOA or MAOB or MAOA

22. 3-Methoxy-4-hydroxyphenylacetaldehyde:NAD+ oxidoreductase (MNXR54911_i), EC 1.2.1.5
   H2O + (4-hydroxy-3-methoxyphenyl)acetaldehyde + NAD(+) <-> H(+) + H(+) + NADH(2-) + homovanillate  (intracellular)
   Genes: ALDH1A3 or ALDH3A1 or ALDH3B1 or ALDH3B2

23. S-Adenosyl-L-methionine:catechol O-methyltransferase (MNXR54909_i), EC 2.1.1.6
   H(+) + S-adenosyl-L-homocysteine + homovanillate <-> S-adenosyl-L-methionine + (3,4-dihydroxyphenyl)acetate  (intracellular)
   Genes: COMT

24. S-Adenosyl-L-methionine:catechol O-methyltransferase (MNXR55899_i), EC 2.1.1.6
   2 H(+) + S-adenosyl-L-homocysteine + L-Normetanephrine <-> H(+) + S-adenosyl-L-methionine + noradrenaline  (intracellular)
   Genes: COMT

25. S-Adenosyl-L-methionine:catechol O-methyltransferase (MNXR55900_i), EC 2.1.1.6
   2 H(+) + S-adenosyl-L-homocysteine + Metanephrine <-> H(+) + S-adenosyl-L-methionine + R-adrenaline  (intracellular)
   Genes: COMT

26. S-Adenosyl-L-methionine:phenylethanolamine N-methyltransferase (MNXR55773_i), EC 2.1.1.28
   H(+) + S-adenosyl-L-homocysteine + R-adrenaline <-> S-adenosyl-L-methionine + noradrenaline  (intracellular)
   Genes: PNMT

27. S-Adenosyl-L-methionine:catechol O-methyltransferase (MNXR15821_i), EC 2.1.1.6
   2 H(+) + S-adenosyl-L-homocysteine + vanillylmandelate <-> H(+) + S-adenosyl-L-methionine + 3,4-dihydroxymandelate  (intracellular)
   Genes: COMT

28. S-Adenosyl-L-methionine:catechol O-methyltransferase (MNXR15817_i), EC 2.1.1.6
   H(+) + S-adenosyl-L-homocysteine + 3-methoxy-4-hydroxyphenylglycol <-> S-adenosyl-L-methionine + 3,4-dihydroxyphenylethyleneglycol  (intracellular)
   Genes: COMT

29. S-Adenosyl-L-methionine:catechol O-methyltransferase (MNXR1764_i), EC 2.1.1.6
   H(+) + S-adenosyl-L-homocysteine + 3-methoxytyramine <-> S-adenosyl-L-methionine + dopamine  (intracellular)
   Genes: COMT

30. R03943 (MNXR41372_i), EC 2.1.1.-
   H(+) + S-adenosyl-L-homocysteine + Hordenine <-> S-adenosyl-L-methionine + N-methyltyraminium  (intracellular)
   Genes: METTL6 or HEMK1 or BUD23

31. 3,4-dihydroxyphenetylamine,ascorbate:oxygen oxidoreductase (beta-hydroxylating) (MNXR55293_i), EC 1.14.17.1
   H(+) + H2O + L-dehydroascorbate + noradrenaline <-> ascorbate + dopamine + dioxygen  (intracellular)
   Genes: DBH

32. 3,4-Dihydroxy-L-phenylalanine carboxy-lyase (MNXR159_i), EC 4.1.1.25, 4.1.1.28
   H(+) + L-dopa zwitterion <-> CO(2) + dopamine  (intracellular)
   Genes: DDC

33. L-tyrosine carboxy-lyase (tyramine-forming) (MNXR5171_i), EC 4.1.1.25, 4.1.1.28
   H(+) + L-tyrosine zwitterion <-> CO(2) + tyramine  (intracellular)
   Genes: DDC

34. Tyramine:oxygen oxidoreductase(deaminating)(flavin-containing) (MNXR5174_i), EC 1.4.3.21, 1.4.3.22, 1.4.3.4, 1.4.3.6, 1.4.9.2
   H2O + dioxygen + tyramine <-> NH4(+) + hydrogen peroxide + (4-hydroxyphenyl)acetaldehyde  (intracellular)
   Genes: MAOA or MAOB or MAOA or AOC2 or LOC708053 or AOC3

35. 4-Hydroxyphenylacetaldehyde:NAD+ oxidoreductase (MNXR6964_i), EC 1.2.1.29, 1.2.1.5, 1.2.1.53
   H2O + (4-hydroxyphenyl)acetaldehyde + NAD(+) <-> 2 H(+) + NADH(2-) + 4-hydroxyphenylacetate  (intracellular)
   Genes: ALDH1A3 or ALDH3A1 or ALDH3B1 or ALDH3B2

36. 4-Hydroxyphenylacetaldehyde:NADP+ oxidoreductase (MNXR236_i), EC 1.2.1.5
   H2O + (4-hydroxyphenyl)acetaldehyde + NADP(+) <-> H(+) + H(+) + 4-hydroxyphenylacetate + NADPH  (intracellular)
   Genes: ALDH1A3 or ALDH3A1 or ALDH3B1 or ALDH3B2

37. Gentisate aldehyde:NAD+ oxidoreductase (MNXR15102_i), EC 1.2.1.29, 1.2.3.1
   H2O + 2,5-dihydroxybenzaldehyde + NAD(+) <-> H(+) + H(+) + NADH(2-) + 2,5-dihydroxybenzoate  (intracellular)
   Genes: AOX1 or AOX4 or AOX2

38. R02657 (MNXR15103_i), EC 1.2.3.1
   H2O + dioxygen + 2,5-dihydroxybenzaldehyde <-> H(+) + hydrogen peroxide + 2,5-dihydroxybenzoate  (intracellular)
   Genes: AOX1 or AOX4 or AOX2

39. Homogentisate:oxygen 1,2-oxidoreductase (decyclizing) (MNXR2959_i), EC 1.13.11.5
   H(+) + 4-maleylacetoacetate <-> homogentisate + dioxygen  (intracellular)
   Genes: HGD

40. 5,6-dihydroxyindole:oxygen oxidoreductase (MNXR59729_i), EC 1.14.18.1
   2 H2O + 2 indole-5,6-quinone <-> 2 5,6-dihydroxyindole + dioxygen  (intracellular)
   Genes: TYR

41. L-Tyrosine,L-dopa:oxygen oxidoreductase (MNXR5622_i), EC 1.10.3.1, 1.14.18.1
   L-dopa zwitterion + dioxygen + L-tyrosine zwitterion <-> L-dopaquinone zwitterion + H2O + L-dopa zwitterion  (intracellular)
   Genes: TYR

42. L-Tyrosine,tetrahydrobiopterin:oxygen oxidoreductase (3-hydroxylating) (MNXR5581_i), EC 1.14.16.2
   5,6,7,8-tetrahydrobiopterin + dioxygen + L-tyrosine zwitterion <-> H2O + D-erythro-7,8-dihydrobiopterin + L-dopa zwitterion  (intracellular)
   Genes: TH or TYR

43. 1,2-Benzenediol:oxygen oxidoreductase (MNXR55970_i), EC 1.10.3.1, 1.14.18.1
   dioxygen + 2 L-tyrosine zwitterion <-> 2 L-dopa zwitterion  (intracellular)
   Genes: TYR or TH

44. 3-Methoxy-4-hydroxyphenylacetaldehyde:NADP+ oxidoreductase (MNXR59731_i), EC 1.2.1.5
   H2O + (4-hydroxy-3-methoxyphenyl)acetaldehyde + NADP(+) <-> H(+) + H(+) + homovanillate + NADPH  (intracellular)
   Genes: ALDH1A3 or ALDH3A1 or ALDH3B1 or ALDH3B2

45. Succinate-semialdehyde:NADP+ oxidoreductase (MNXR4910_i), EC 1.2.1.16, 1.2.1.79
   2 H(+) + succinate(2-) + NADPH <-> 4-oxobutanoate + H2O + NADP(+)  (intracellular)
   Genes: ALDH5A1

46. R03973 (MNXR3076_i), EC 1.11.1.8
   2 H(+) + iodide + 3,5-diiodo-L-tyrosinate(1-) <-> 3-iodo-L-tyrosine + diiodine  (intracellular)
   Genes: TPO

47. R03953 (MNXR3077_i), EC 1.11.1.8
   H(+) + hydrogen peroxide + 3,5-diiodo-L-tyrosinate(1-) + 3-iodo-L-tyrosine <-> 3,3',5-triiodo-L-thyronine + 2-aminoacrylic acid + 2 H2O  (intracellular)
   Genes: TPO

48. R03208 (MNXR3078_i), EC 1.11.1.8
   2 H(+) + hydrogen peroxide + 2 3,5-diiodo-L-tyrosinate(1-) <-> 2-aminoacrylic acid + 2 H2O + thyroxine  (intracellular)
   Genes: TPO

49. R03539 (MNXR3079_i), EC 1.11.1.7, 1.11.1.8
   H(+) + iodide + 3-iodo-L-tyrosine <-> L-tyrosine zwitterion + diiodine  (intracellular)
   Genes: TPO

50. 3-fumarylpyruvate fumarylhydrolase (MNXR14732_i), EC 3.7.1.-, 3.7.1.20, 3.7.1.5
   H2O + 3-fumarylpyruvate <-> H(+) + pyruvate + fumarate(2-)  (intracellular)
   Genes: FAHD1

51. 4-fumarylacetoacetate fumarylhydrolase (MNXR2339_i), EC 3.7.1.2
   H2O + 4-fumarylacetoacetate(2-) <-> H(+) + acetoacetate + fumarate(2-)  (intracellular)
   Genes: FAH

52. 4-Maleylacetoacetate cis-trans-isomerase (MNXR3379_i), EC 5.2.1.2
   4-maleylacetoacetate <-> 4-fumarylacetoacetate(2-)  (intracellular)
   Genes: GSTZ1